One subsystem of AGORA2 Streptococcus pneumoniae ST556, a genome-scale metabolic model of Streptococcus pneumoniae ST556, version 2.01: 4 reactions and 6 genes.

- (S)-2-Acetolactate + H+ → (R)-Acetoin + CO2 in the cytosol. acetolactate decarboxylase (EC 4.1.1.5), encoded by MYY_RS04590.
- (R)-Acetoin + CoA + NAD+ ⇌ Acetaldehyde + Acetyl-CoA + H+ + NADH in the cytosol. acetoin dehydrogenase complex (EC 2.3.1.190), encoded by MYY_RS06100 and MYY_RS06095 and MYY_RS06105 and MYY_RS06090.
- R R 2 3 Butanediol + NAD+ ⇌ (R)-Acetoin + H+ + NADH in the cytosol. R R butanediol dehydrogenase (EC 1.1.1.4), encoded by MYY_RS02575.
- (S,S)-2,3-Butanediol + NAD+ ⇌ (S)-Acetoin + H+ + NADH in the cytosol. (S,S)-Butane-2,3-diol:NAD+ oxidoreductase (EC 1.1.1.76), encoded by MYY_RS02575.

Genes: MYY_RS04590, MYY_RS06100, MYY_RS06095, MYY_RS06105, MYY_RS06090, MYY_RS02575

Subsystem: Butanoate metabolism